C_beijerinckii_13821 (DriesClose/Validation-PaRMMoSaHN): octane oxidation
Organism: an organism or community that the file does not name
57 reactions and 5 genes.

1. 2,5-dioxopentanoate:NADP+ 5-oxidoreductase, EC 1.2.1.3, 1.1.1.70
   H2O + NADP + 2,5-Dioxopentanoate ⇌ 2 H+ + 2-Oxoglutarate + NADPH  (cytosol)
   Genes: EGBHEG_04120 or EGBHEG_26430 or EGBHEG_26450

2. Acetaldehyde:NAD+ oxidoreductase, EC 1.2.1.3, 1.1.1.70
   H2O + NAD + Acetaldehyde → 2 H+ + NADH + Acetate  (cytosol)
   Genes: EGBHEG_04120 or EGBHEG_26430 or EGBHEG_26450

3. 3-aminopropanal:NAD+ oxidoreductase, EC 1.2.1.3, 1.1.1.70
   2 H+ + NADH + beta-Alanine ⇌ H2O + NAD + 3-Aminopropanal  (cytosol)
   Genes: EGBHEG_04120 or EGBHEG_26430 or EGBHEG_26450

4. Butanoate:CoA ligase (AMP-forming), EC 6.2.1.3
   ATP + CoA + Butyrate → PPi + H+ + AMP + Butyryl-CoA  (cytosol)
   Genes: EGBHEG_01720

5. Palmitate:CoA ligase (AMP-forming), EC 6.2.1.3
   ATP + CoA + Palmitate → PPi + H+ + AMP + Palmitoyl-CoA  (cytosol)
   Genes: EGBHEG_01720

6. D-Glyceraldehyde:NAD+ oxidoreductase, EC 1.2.1.3, 1.1.1.70
   H2O + NAD + D-Glyceraldehyde → 2 H+ + NADH + Glycerate  (cytosol)
   Genes: EGBHEG_04120 or EGBHEG_26430 or EGBHEG_26450

7. 4-Aminobutyraldehyde:NAD+ oxidoreductase, EC 1.2.1.3, 1.1.1.70
   H2O + NADP + 4-Aminobutanal → 2 H+ + NADPH + GABA  (cytosol)
   Genes: EGBHEG_04120 or EGBHEG_26430 or EGBHEG_26450

8. 4-aminobutanal:NAD+ 1-oxidoreductase, EC 1.2.1.3, 1.1.1.70
   H2O + NAD + 4-Aminobutanal → 2 H+ + NADH + GABA  (cytosol)
   Genes: EGBHEG_04120 or EGBHEG_26430 or EGBHEG_26450

9. Indole-3-acetaldehyde:NAD+ oxidoreductase, EC 1.2.1.3, 1.1.1.70
   H2O + NAD + Indoleacetaldehyde ⇌ 2 H+ + NADH + Indoleacetate  (cytosol)
   Genes: EGBHEG_04120 or EGBHEG_26430 or EGBHEG_26450

10. 2-Propyn-1-al:NAD+ oxidoreductase, EC 1.2.1.3, 1.1.1.70
   H2O + NAD + 2-Propyn-1-al ⇌ 2 H+ + NADH + Propynoate  (cytosol)
   Genes: EGBHEG_04120 or EGBHEG_26430 or EGBHEG_26450

11. D-Glucuronolactone:NAD+ oxidoreductase, EC 1.2.1.3, 1.1.1.70
   2 H2O + NAD + Glucurone → 3 H+ + NADH + D-Glucarate  (cytosol)
   Genes: EGBHEG_04120 or EGBHEG_26430 or EGBHEG_26450

12. 4-Trimethylammoniobutanal:NAD+ 1-oxidoreductase, EC 1.2.1.3, 1.1.1.70
   H2O + NAD + 4-Trimethylammoniobutanal ⇌ 2 H+ + NADH + gamma-butyrobetaine  (cytosol)
   Genes: EGBHEG_04120 or EGBHEG_26430 or EGBHEG_26450

13. 3,4-Dihydroxyphenylacetaldehyde:NAD+ oxidoreductase, EC 1.2.1.29
   H2O + NAD + Protocatechuatealdehyde ⇌ 2 H+ + NADH + Homoprotocatechuate  (cytosol)
   Genes: EGBHEG_04120 or EGBHEG_26430 or EGBHEG_26450

14. (S)-Methylmalonate semialdehyde:NAD+ oxidoreductase, EC 1.2.1.3, 1.1.1.70
   H2O + NAD + 3-Oxo-2-methylpropanoate ⇌ 2 H+ + NADH + Methylmalonate  (cytosol)
   Genes: EGBHEG_04120 or EGBHEG_26430 or EGBHEG_26450

15. Imidazole acetaldehyde:NAD+ oxidoreductase, EC 1.2.1.3, 1.1.1.70
   H2O + NAD + Imidazole acetaldehyde ⇌ 2 H+ + NADH + 4-Imidazoleacetate  (cytosol)
   Genes: EGBHEG_04120 or EGBHEG_26430 or EGBHEG_26450

16. 3alpha,7alpha-Dihydroxy-5beta-cholestan-26-al:NAD+ oxidoreductase, EC 1.2.1.3, 1.1.1.70
   H2O + NAD + 3alpha,7alpha-Dihydroxy-5beta-cholestan-26-al ⇌ 2 H+ + NADH + 3alpha,7alpha-Dihydroxy-5beta-cholestanate  (cytosol)
   Genes: EGBHEG_04120 or EGBHEG_26430 or EGBHEG_26450

17. 3,4-Dihydroxymandelaldehyde:NAD+ oxidoreductase, EC 1.2.1.3, 1.1.1.70
   H2O + NAD + 3,4-Dihydroxymandelaldehyde ⇌ 2 H+ + NADH + Dihydroxymandelic acid  (cytosol)
   Genes: EGBHEG_04120 or EGBHEG_26430 or EGBHEG_26450

18. 3-Methoxy-4-hydroxyphenylglycolaldehyde:NAD+ oxidoreductase, EC 1.2.1.3, 1.1.1.70
   H2O + NAD + 3-Methoxy-4-hydroxyphenylglycolaldehyde ⇌ 2 H+ + NADH + Vanillylmandelic acid  (cytosol)
   Genes: EGBHEG_04120 or EGBHEG_26430 or EGBHEG_26450

19. 5-Hydroxyindoleacetaldehyde:NAD+ oxidoreductase, EC 1.2.1.3, 1.1.1.70
   H2O + NAD + 5-Hydroxyindoleacetaldehyde ⇌ 2 H+ + NADH + 5-Hydroxyindoleacetate  (cytosol)
   Genes: EGBHEG_04120 or EGBHEG_26430 or EGBHEG_26450

20. N4-Acetylaminobutanal:NAD+ oxidoreductase, EC 1.2.1.3, 1.1.1.70
   H2O + NAD + N4-Acetylaminobutanal ⇌ 2 H+ + NADH + 4-Acetamidobutanoate  (cytosol)
   Genes: EGBHEG_04120 or EGBHEG_26430 or EGBHEG_26450

21. Chloroacetaldehyde:NAD+ oxidoreductase, EC 1.2.1.3, 1.1.1.70
   H2O + NAD + 2-Chloroethanal ⇌ 2 H+ + NADH + Chloroacetic acid  (cytosol)
   Genes: EGBHEG_04120 or EGBHEG_26430 or EGBHEG_26450

22. Aldehyde:NAD+ oxidoreductase, EC 1.2.1.3, 1.1.1.70
   H2O + NAD + Perillaldehyde ⇌ 2 H+ + NADH + Perillic acid  (cytosol)
   Genes: EGBHEG_04120 or EGBHEG_26430 or EGBHEG_26450

23. FACOAL140(ISO), EC 6.2.1.3
   ATP + CoA + fa1 → PPi + AMP + fa1coa  (cytosol)
   Genes: EGBHEG_01720

24. FACOAL150(anteiso), EC 6.2.1.3
   ATP + CoA + fa4 → PPi + AMP + fa4coa  (cytosol)
   Genes: EGBHEG_01720

25. FACOAL150(ISO), EC 6.2.1.3
   ATP + CoA + fa3 → PPi + AMP + fa3coa  (cytosol)
   Genes: EGBHEG_01720

26. FACOAL160(ISO), EC 6.2.1.3
   ATP + CoA + fa6 → PPi + AMP + fa6coa  (cytosol)
   Genes: EGBHEG_01720

27. FACOAL170(anteiso), EC 6.2.1.3
   ATP + CoA + fa12 → PPi + AMP + fa12coa  (cytosol)
   Genes: EGBHEG_01720

28. FACOAL170(ISO), EC 6.2.1.3
   ATP + CoA + fa11 → PPi + AMP + fa11coa  (cytosol)
   Genes: EGBHEG_01720

29. acyl-coenzyme A ligase, EC 6.2.1.3
   ATP + CoA + Myristic acid → PPi + H+ + AMP + Myristoyl-CoA  (cytosol)
   Genes: EGBHEG_01720

30. Rubredoxin:NAD+ oxidoreductase, EC 1.18.1.3
   H+ + NAD + 2 Reduced rubredoxin ⇌ NADH + 2 Oxidized rubredoxin  (cytosol)
   Genes: EGBHEG_08925

31. fatty-acid-CoA ligase (decanoate transport via vectoral Co-A coupling), EC 6.2.1.3
   ATP [cytosol] + CoA [cytosol] + H+ [extracellular space] + Decanoate [extracellular space] → PPi [cytosol] + 2 H+ [cytosol] + AMP [cytosol] + Decanoyl-CoA [cytosol]
   Genes: EGBHEG_01720

32. fatty-acid-CoA ligase (dodecanoate transport via vectoral Co-A coupling), EC 6.2.1.3
   ATP [cytosol] + CoA [cytosol] + H+ [extracellular space] + ddca [extracellular space] → PPi [cytosol] + 2 H+ [cytosol] + AMP [cytosol] + Lauroyl-CoA [cytosol]
   Genes: EGBHEG_01720

33. fatty-acid-CoA ligase (tetradecanoate transport via vectoral Co-A coupling), EC 6.2.1.3
   ATP [cytosol] + CoA [cytosol] + H+ [extracellular space] + Myristic acid [extracellular space] → PPi [cytosol] + 2 H+ [cytosol] + AMP [cytosol] + Myristoyl-CoA [cytosol]
   Genes: EGBHEG_01720

34. fatty-acid-CoA ligase (tetradecenoate transport via vectoral Co-A coupling), EC 6.2.1.3
   ATP [cytosol] + CoA [cytosol] + H+ [extracellular space] + tetradecenoate [extracellular space] → PPi [cytosol] + H+ [cytosol] + AMP [cytosol] + Tetradecenoyl-CoA [cytosol]
   Genes: EGBHEG_01720

35. fatty-acid-CoA ligase (hexadecanoate transport via vectoral Co-A coupling), EC 6.2.1.3
   ATP [cytosol] + CoA [cytosol] + H+ [extracellular space] + Palmitate [extracellular space] → PPi [cytosol] + 2 H+ [cytosol] + AMP [cytosol] + Palmitoyl-CoA [cytosol]
   Genes: EGBHEG_01720

36. fatty-acid-CoA ligase (hexadecenoate transport via vectoral Co-A coupling), EC 6.2.1.3
   ATP [cytosol] + CoA [cytosol] + H+ [extracellular space] + hexadecenoate [extracellular space] → PPi [cytosol] + H+ [cytosol] + AMP [cytosol] + Hexadecenoyl-CoA [cytosol]
   Genes: EGBHEG_01720

37. fatty-acid-CoA ligase (octadecanoate transport via vectoral Co-A coupling), EC 6.2.1.3
   ATP [cytosol] + CoA [cytosol] + H+ [extracellular space] + ocdca [extracellular space] → PPi [cytosol] + 2 H+ [cytosol] + AMP [cytosol] + strcoa [cytosol]
   Genes: EGBHEG_01720

38. fatty-acid-CoA ligase (octadecenoate transport via vectoral Co-A coupling), EC 6.2.1.3
   ATP [cytosol] + CoA [cytosol] + H+ [extracellular space] + octadecenoate [extracellular space] → PPi [cytosol] + H+ [cytosol] + AMP [cytosol] + Octadecenoyl-CoA [cytosol]
   Genes: EGBHEG_01720

39. fatty-acid-CoA ligase (hexanoate transport via vectoral Co-A coupling), EC 6.2.1.3
   ATP [cytosol] + CoA [cytosol] + H+ [extracellular space] + Hexanoate [extracellular space] → PPi [cytosol] + 2 H+ [cytosol] + AMP [cytosol] + Hexanoyl-CoA [cytosol]
   Genes: EGBHEG_01720

40. fatty-acid-CoA ligase (octanoate transport via vectoral Co-A coupling), EC 6.2.1.3
   ATP [cytosol] + CoA [cytosol] + H+ [extracellular space] + octanoate [extracellular space] → PPi [cytosol] + 2 H+ [cytosol] + AMP [cytosol] + Octanoyl-CoA [cytosol]
   Genes: EGBHEG_01720

41. fatty-acid--CoA ligase (octadecynoate), EC 6.2.1.3
   ATP + CoA + octadecynoate → PPi + AMP + Octadecynoyl-CoA  (cytosol)
   Genes: EGBHEG_01720

42. acyl-coenzyme A ligase, EC 6.2.1.3
   ATP + CoA + ocdca → PPi + H+ + AMP + strcoa  (cytosol)
   Genes: EGBHEG_01720

43. acyl-coenzyme A ligase, EC 6.2.1.3
   ATP + CoA + ddca → PPi + H+ + AMP + Lauroyl-CoA  (cytosol)
   Genes: EGBHEG_01720

44. fatty-acid--CoA ligase (decanoate), peroxisomal, EC 6.2.1.3
   ATP + CoA + Decanoate → PPi + H+ + AMP + Decanoyl-CoA  (cytosol)
   Genes: EGBHEG_01720

45. 1-octanal dehydrogenase (NAD+), EC 1.2.1.3, 1.1.1.70
   H2O + NAD + octanal ⇌ 2 H+ + NADH + octanoate  (cytosol)
   Genes: EGBHEG_04120 or EGBHEG_26430 or EGBHEG_26450

46. octanoyl-CoA ligase, EC 6.2.1.3
   ATP + CoA + octanoate → PPi + H+ + AMP + Octanoyl-CoA  (cytosol)
   Genes: EGBHEG_01720

47. fatty aldehyde dehydrogenase, EC 1.2.1.3, 1.1.1.70
   H2O + NAD + 1-Octanal ⇌ 2 H+ + NADH + octanoate  (cytosol)
   Genes: EGBHEG_04120 or EGBHEG_26430 or EGBHEG_26450

48. fatty-acid--CoA ligase (Iso-C16:1), EC 6.2.1.3
   ATP + CoA + Fatty acid (Iso-C16:1) ⇌ PPi + H+ + AMP + Iso-C16:1 CoA  (cytosol)
   Genes: EGBHEG_01720

49. fatty-acid--CoA ligase (anteiso-C17:1), EC 6.2.1.3
   ATP + CoA + Fatty acid (Anteiso-C17:1) ⇌ PPi + H+ + AMP + Anteiso-C17:1 CoA  (cytosol)
   Genes: EGBHEG_01720

50. fatty-acid--CoA ligase (Iso-C17:1), EC 6.2.1.3
   ATP + CoA + Fatty acid (Iso-C17:1) ⇌ PPi + H+ + AMP + Iso-C17:1 CoA  (cytosol)
   Genes: EGBHEG_01720

51. fatty-acid--CoA ligase (Iso-C14:0), EC 6.2.1.3
   ATP + CoA + fa1 → PPi + AMP + Iso-C14:0 CoA  (cytosol)
   Genes: EGBHEG_01720

52. fatty-acid--CoA ligase (anteiso-C15:0), EC 6.2.1.3
   ATP + CoA + fa4 → PPi + AMP + Anteiso-C15:0 CoA  (cytosol)
   Genes: EGBHEG_01720

53. fatty-acid--CoA ligase (Iso-C15:0), EC 6.2.1.3
   ATP + CoA + fa3 → PPi + AMP + Iso-C15:0 CoA  (cytosol)
   Genes: EGBHEG_01720

54. fatty-acid--CoA ligase (Iso-C16:0), EC 6.2.1.3
   ATP + CoA + fa6 → PPi + AMP + Iso-C16:0 CoA  (cytosol)
   Genes: EGBHEG_01720

55. fatty-acid--CoA ligase (Iso-C17:0), EC 6.2.1.3
   ATP + CoA + fa11 → PPi + AMP + Iso-C17:0 CoA  (cytosol)
   Genes: EGBHEG_01720

56. acyl coa transferase (c18:1(c9)), EC 6.2.1.3
   ATP + CoA + Oleate → PPi + H+ + AMP + cis-octadec-9-enoyl-coa  (cytosol)
   Genes: EGBHEG_01720

57. 3-Butyn-1-al:NAD+ oxidoreductase, EC 1.2.1.3, 1.1.1.70
   H2O + NAD + 3-Butyn-1-al ⇌ 2 H+ + NADH + 3-Butynoate  (cytosol)
   Genes: EGBHEG_04120 or EGBHEG_26430 or EGBHEG_26450

Genes: EGBHEG_04120, EGBHEG_26430, EGBHEG_26450, EGBHEG_01720, EGBHEG_08925